Glycerolipid metabolism in Saccharomyces cerevisiae S288C (part 1 of 2)
Subsystem of The Consensus Genome-Scale Metabolic Model of Yeast (hongzhonglu/digital_cell_course), a genome-scale metabolic model of Saccharomyces cerevisiae S288C. It holds 157 reactions and 27 genes.

1. alcohol dehydrogenase (glycerol, NADP) (r_0164), EC 1.1.1.-, 1.1.1.21
   D-glyceraldehyde + H+ + NADPH → glycerol + NADP(+)  (cytoplasm)
   Genes: YPR1 [YDR368W] or GRE3 [YHR104W]
   Evidence: PMID 12210903
   KEGG R01041; MetaNetX MNXR95711

2. glycerol dehydrogenase (NADP-dependent) (r_0487), EC 1.1.1.156
   glycerol + NADP(+) → glycerone + H+ + NADPH  (cytoplasm)
   Genes: GCY1 [YOR120W]
   Evidence: PMID 11113971
   KEGG R01039; MetaNetX MNXR100327

3. dihydroxyacetone kinase (r_0354), EC 2.7.1.28, 2.7.1.29
   ATP + glycerone → ADP + dihydroxyacetone phosphate + H+  (cytoplasm)
   Genes: DAK2 [YFL053W] or DAK1 [YML070W]
   KEGG R01011; MetaNetX MNXR97361

4. glycerol-3-phosphatase (r_0489), EC 3.1.3.21
   glycerol 3-phosphate + H2O → glycerol + phosphate  (cytoplasm)
   Genes: GPP2 [YER062C] or GPP1 [YIL053W]
   KEGG R00841; MetaNetX MNXR99894

5. glycerol-3-phosphate acyltransferase (16:0), ER membrane (r_2308), EC 2.3.1.15, 2.3.1.42
   2 H+ + palmitoyl-CoA + glycerol 3-phosphate → CoA + 1-acyl-sn-glycerol 3-phosphate (16:0)  (endoplasmic reticulum membrane)
   Genes: SCT1 [YBL011W] or GPT2 [YKR067W]
   Evidence: PMID 22345606
   Note: model.S(1281,1000) curated (PR #222)

6. 1-acyl-sn-glycerol-3-phosphate acyltransferase (1-16:0, 2-16:1), ER membrane (r_2332), EC 2.3.1.23, 2.3.1.51
   palmitoleoyl-CoA(4-) + 1-acyl-sn-glycerol 3-phosphate (16:0) → CoA + phosphatidate (1-16:0, 2-16:1)  (endoplasmic reticulum membrane)
   Genes: ALE1 [YOR175C]
   Evidence: PMID 22345606

7. PA phosphatase (1-16:0, 2-16:1), ER membrane (r_2344), EC 3.1.3.4
   H2O + phosphatidate (1-16:0, 2-16:1) → 2 H+ + phosphate + diglyceride (1-16:0, 2-16:1)  (endoplasmic reticulum membrane)
   Genes: PAH1 [YMR165C]
   Evidence: PMID 22345606
   Note: model.S(1281,1036) curated (PR #222)

8. PE (1-18:1, 2-18:1) diacylglycerol (1-16:0, 2-16:1) acyltransferase, ER membrane (r_2891), EC 2.3.1.158
   diglyceride (1-16:0, 2-16:1) + phosphatidylethanolamine (1-18:1, 2-18:1) ⇌ triglyceride (1-16:0, 2-16:1, 3-18:1) + 1-acylglycerophosphoethanolamine (18:1)  (endoplasmic reticulum membrane)
   Genes: LRO1 [YNR008W]
   Evidence: PMID 22345606

9. PC (1-18:0, 2-18:1) diacylglycerol (1-16:0, 2-16:1) acyltransferase, ER membrane (r_2954), EC 2.3.1.158
   diglyceride (1-16:0, 2-16:1) + phosphatidylcholine (1-18:0, 2-18:1) ⇌ triglyceride (1-16:0, 2-16:1, 3-18:1) + 1-acylglycerophosphocholine (18:0)  (endoplasmic reticulum membrane)
   Genes: LRO1 [YNR008W]
   Evidence: PMID 22345606

10. 1-acyl-sn-glycerol-3-phosphate acyltransferase (1-16:0, 2-18:1), ER membrane (r_2333), EC 2.3.1.23, 2.3.1.51
   oleoyl-CoA + 1-acyl-sn-glycerol 3-phosphate (16:0) → CoA + phosphatidate (1-16:0, 2-18:1)  (endoplasmic reticulum membrane)
   Genes: SLC1 [YDL052C] or ALE1 [YOR175C]
   Evidence: PMID 22345606

11. PA phosphatase (1-16:0, 2-18:1), ER membrane (r_2345), EC 3.1.3.4
   H2O + phosphatidate (1-16:0, 2-18:1) → 2 H+ + phosphate + diglyceride (1-16:0, 2-18:1)  (endoplasmic reticulum membrane)
   Genes: PAH1 [YMR165C]
   Evidence: PMID 22345606
   Note: model.S(1281,1037) curated (PR #222)

12. PC (1-18:1, 2-16:1) diacylglycerol (1-16:0, 2-18:1) acyltransferase, ER membrane (r_2983), EC 2.3.1.158
   diglyceride (1-16:0, 2-18:1) + phosphatidylcholine (1-18:1, 2-16:1) ⇌ triglyceride (1-16:0, 2-18:1, 3-16:1) + 1-acylglycerophosphocholine (18:1)  (endoplasmic reticulum membrane)
   Genes: LRO1 [YNR008W]
   Evidence: PMID 22345606

13. glycerol-3-phosphate acyltransferase (16:1), ER membrane (r_2309), EC 2.3.1.15, 2.3.1.42
   2 H+ + palmitoleoyl-CoA(4-) + glycerol 3-phosphate → CoA + 1-acyl-sn-glycerol 3-phosphate (16:1)  (endoplasmic reticulum membrane)
   Genes: SCT1 [YBL011W] or GPT2 [YKR067W]
   Evidence: PMID 22345606
   Note: model.S(1281,1001) curated (PR #222)

14. 1-acyl-sn-glycerol-3-phosphate acyltransferase (1-16:1, 2-16:1), ER membrane (r_2334), EC 2.3.1.23, 2.3.1.51
   palmitoleoyl-CoA(4-) + 1-acyl-sn-glycerol 3-phosphate (16:1) → CoA + phosphatidate (1-16:1, 2-16:1)  (endoplasmic reticulum membrane)
   Genes: ALE1 [YOR175C]
   Evidence: PMID 22345606

15. PA phosphatase (1-16:1, 2-16:1), ER membrane (r_2346), EC 3.1.3.4
   H2O + phosphatidate (1-16:1, 2-16:1) → 2 H+ + phosphate + diglyceride (1-16:1, 2-16:1)  (endoplasmic reticulum membrane)
   Genes: PAH1 [YMR165C]
   Evidence: PMID 22345606
   Note: model.S(1281,1038) curated (PR #222)

16. diacylglycerol acyltransferase (1-16:1, 2-16:1, 3-16:1), ER membrane (r_2378), EC 2.3.1.20, 2.3.1.22, 2.3.1.26
   palmitoleoyl-CoA(4-) + diglyceride (1-16:1, 2-16:1) → CoA + triglyceride (1-16:1, 2-16:1, 3-16:1)  (endoplasmic reticulum membrane)
   Genes: ARE1 [YCR048W] or ARE2 [YNR019W] or DGA1 [YOR245C]
   Evidence: PMID 22345606

17. PC (1-16:0, 2-18:1) diacylglycerol (1-16:1, 2-16:1) acyltransferase, ER membrane (r_2960), EC 2.3.1.158
   diglyceride (1-16:1, 2-16:1) + phosphatidylcholine (1-16:0, 2-18:1) ⇌ triglyceride (1-16:1, 2-16:1, 3-18:1) + 1-acylglycerophosphocholine (16:0)  (endoplasmic reticulum membrane)
   Genes: LRO1 [YNR008W]
   Evidence: PMID 22345606

18. 1-acyl-sn-glycerol-3-phosphate acyltransferase (1-16:1, 2-18:1), ER membrane (r_2335), EC 2.3.1.23, 2.3.1.51
   oleoyl-CoA + 1-acyl-sn-glycerol 3-phosphate (16:1) → CoA + phosphatidate (1-16:1, 2-18:1)  (endoplasmic reticulum membrane)
   Genes: SLC1 [YDL052C] or ALE1 [YOR175C]
   Evidence: PMID 22345606

19. PA phosphatase (1-16:1, 2-18:1), ER membrane (r_2347), EC 3.1.3.4
   H2O + phosphatidate (1-16:1, 2-18:1) → 2 H+ + phosphate + diglyceride (1-16:1, 2-18:1)  (endoplasmic reticulum membrane)
   Genes: PAH1 [YMR165C]
   Evidence: PMID 22345606
   Note: model.S(1281,1039) curated (PR #222)

20. PE (1-16:1, 2-16:1) diacylglycerol (1-16:1, 2-18:1) acyltransferase, ER membrane (r_2925), EC 2.3.1.158
   diglyceride (1-16:1, 2-18:1) + phosphatidylethanolamine (1-16:1, 2-16:1) ⇌ triglyceride (1-16:1, 2-18:1, 3-16:1) + 1-acylglycerophosphoethanolamine (16:1)  (endoplasmic reticulum membrane)
   Genes: LRO1 [YNR008W]
   Evidence: PMID 22345606

21. PE (1-16:1, 2-16:1) diacylglycerol (1-18:1, 2-16:1) acyltransferase, ER membrane (r_2909), EC 2.3.1.158
   diglyceride (1-18:1, 2-16:1) + phosphatidylethanolamine (1-16:1, 2-16:1) ⇌ triglyceride (1-18:1, 2-16:1, 3-16:1) + 1-acylglycerophosphoethanolamine (16:1)  (endoplasmic reticulum membrane)
   Genes: LRO1 [YNR008W]
   Evidence: PMID 22345606

22. glycerol-3-phosphate acyltransferase (18:0), ER membrane (r_2310), EC 2.3.1.15, 2.3.1.42
   2 H+ + stearoyl-CoA + glycerol 3-phosphate → CoA + 1-acyl-sn-glycerol 3-phosphate (18:0)  (endoplasmic reticulum membrane)
   Genes: GPT2 [YKR067W]
   Evidence: PMID 22345606
   Note: model.S(1281,1002) curated (PR #222)

23. 1-acyl-sn-glycerol-3-phosphate acyltransferase (1-18:0, 2-16:1), ER membrane (r_2336), EC 2.3.1.23, 2.3.1.51
   palmitoleoyl-CoA(4-) + 1-acyl-sn-glycerol 3-phosphate (18:0) → CoA + phosphatidate (1-18:0, 2-16:1)  (endoplasmic reticulum membrane)
   Genes: ALE1 [YOR175C]
   Evidence: PMID 22345606

24. PA phosphatase (1-18:0, 2-16:1), ER membrane (r_2348), EC 3.1.3.4
   H2O + phosphatidate (1-18:0, 2-16:1) → 2 H+ + phosphate + diglyceride (1-18:0, 2-16:1)  (endoplasmic reticulum membrane)
   Genes: PAH1 [YMR165C]
   Evidence: PMID 22345606
   Note: model.S(1281,1040) curated (PR #222)

25. 1-acyl-sn-glycerol-3-phosphate acyltransferase (1-18:0, 2-18:1), ER membrane (r_2337), EC 2.3.1.23, 2.3.1.51
   oleoyl-CoA + 1-acyl-sn-glycerol 3-phosphate (18:0) → CoA + phosphatidate (1-18:0, 2-18:1)  (endoplasmic reticulum membrane)
   Genes: SLC1 [YDL052C] or ALE1 [YOR175C]
   Evidence: PMID 22345606

26. PA phosphatase (1-18:0, 2-18:1), ER membrane (r_2349), EC 3.1.3.4
   H2O + phosphatidate (1-18:0, 2-18:1) → 2 H+ + phosphate + diglyceride (1-18:0, 2-18:1)  (endoplasmic reticulum membrane)
   Genes: PAH1 [YMR165C]
   Evidence: PMID 22345606
   Note: model.S(1281,1041) curated (PR #222)

27. glycerol-3-phosphate acyltransferase (18:1), ER membrane (r_2311), EC 2.3.1.15, 2.3.1.42
   2 H+ + oleoyl-CoA + glycerol 3-phosphate → CoA + 1-acyl-sn-glycerol 3-phosphate (18:1)  (endoplasmic reticulum membrane)
   Genes: GPT2 [YKR067W]
   Evidence: PMID 22345606
   Note: model.S(1281,1003) curated (PR #222)

28. 1-acyl-sn-glycerol-3-phosphate acyltransferase (1-18:1, 2-18:1), ER membrane (r_2339), EC 2.3.1.23, 2.3.1.51
   oleoyl-CoA + 1-acyl-sn-glycerol 3-phosphate (18:1) → CoA + phosphatidate (1-18:1, 2-18:1)  (endoplasmic reticulum membrane)
   Genes: SLC1 [YDL052C] or ALE1 [YOR175C]
   Evidence: PMID 22345606

29. PA phosphatase (1-18:1, 2-18:1), ER membrane (r_2351), EC 3.1.3.4
   H2O + phosphatidate (1-18:1, 2-18:1) → 2 H+ + phosphate + diglyceride (1-18:1, 2-18:1)  (endoplasmic reticulum membrane)
   Genes: PAH1 [YMR165C]
   Evidence: PMID 22345606
   Note: model.S(1281,1043) curated (PR #222)

30. dihydroxyacetone phosphate acyltransferase (16:0), ER membrane (r_2312), EC 2.3.1.15, 2.3.1.42
   2 H+ + palmitoyl-CoA + dihydroxyacetone phosphate → CoA + acylglycerone phosphate (16:0)  (endoplasmic reticulum membrane)
   Genes: SCT1 [YBL011W] or GPT2 [YKR067W]
   Evidence: PMID 22345606
   Note: model.S(1281,1004) curated (PR #222)

31. dihydroxyacetone phosphate acyltransferase (16:1), ER membrane (r_2313), EC 2.3.1.15, 2.3.1.42
   2 H+ + palmitoleoyl-CoA(4-) + dihydroxyacetone phosphate → CoA + acylglycerone phosphate (16:1)  (endoplasmic reticulum membrane)
   Genes: SCT1 [YBL011W] or GPT2 [YKR067W]
   Evidence: PMID 22345606
   Note: model.S(1281,1005) curated (PR #222)

32. dihydroxyacetone phosphate acyltransferase (18:0), ER membrane (r_2314), EC 2.3.1.15, 2.3.1.42
   2 H+ + stearoyl-CoA + dihydroxyacetone phosphate → CoA + acylglycerone phosphate (18:0)  (endoplasmic reticulum membrane)
   Genes: GPT2 [YKR067W]
   Evidence: PMID 22345606
   Note: model.S(1281,1006) curated (PR #222)

33. dihydroxyacetone phosphate acyltransferase (18:1), ER membrane (r_2315), EC 2.3.1.15, 2.3.1.42
   2 H+ + oleoyl-CoA + dihydroxyacetone phosphate → CoA + acylglycerone phosphate (18:1)  (endoplasmic reticulum membrane)
   Genes: GPT2 [YKR067W]
   Evidence: PMID 22345606
   Note: model.S(1281,1007) curated (PR #222)

34. glycerol-3-phosphate acyltransferase (16:0), lipid particle (r_2316), EC 2.3.1.15, 2.3.1.42
   glycerol 3-phosphate [lipid particle] + 2 H+ [endoplasmic reticulum membrane] + palmitoyl-CoA [lipid particle] → CoA [lipid particle] + 1-acyl-sn-glycerol 3-phosphate (16:0) [lipid particle]
   Genes: GPT2 [YKR067W]
   Evidence: PMID 22345606
   Note: model.S(1281,1008) curated (PR #222)

35. 1-acyl-sn-glycerol-3-phosphate acyltransferase (1-16:0, 2-18:1), lipid particle (r_2340), EC 2.3.1.51, 3.1.1.3
   oleoyl-CoA + 1-acyl-sn-glycerol 3-phosphate (16:0) → CoA + phosphatidate (1-16:0, 2-18:1)  (lipid particle)
   Genes: SLC1 [YDL052C] or TGL4 [YKR089C] or TGL5 [YOR081C]
   Evidence: PMID 22345606

36. glycerol-3-phosphate acyltransferase (16:1), lipid particle (r_2317), EC 2.3.1.15, 2.3.1.42
   glycerol 3-phosphate [lipid particle] + 2 H+ [endoplasmic reticulum membrane] + palmitoleoyl-CoA(4-) [lipid particle] → CoA [lipid particle] + 1-acyl-sn-glycerol 3-phosphate (16:1) [lipid particle]
   Genes: GPT2 [YKR067W]
   Evidence: PMID 22345606
   Note: model.S(1281,1009) curated (PR #222)

37. 1-acyl-sn-glycerol-3-phosphate acyltransferase (1-16:1, 2-18:1), lipid particle (r_2341), EC 2.3.1.51, 3.1.1.3
   oleoyl-CoA + 1-acyl-sn-glycerol 3-phosphate (16:1) → CoA + phosphatidate (1-16:1, 2-18:1)  (lipid particle)
   Genes: SLC1 [YDL052C] or TGL4 [YKR089C] or TGL5 [YOR081C]
   Evidence: PMID 22345606

38. glycerol-3-phosphate acyltransferase (18:0), lipid particle (r_2318), EC 2.3.1.15, 2.3.1.42
   glycerol 3-phosphate [lipid particle] + 2 H+ [endoplasmic reticulum membrane] + stearoyl-CoA [lipid particle] → CoA [lipid particle] + 1-acyl-sn-glycerol 3-phosphate (18:0) [lipid particle]
   Genes: GPT2 [YKR067W]
   Evidence: PMID 22345606
   Note: model.S(1281,1010) curated (PR #222)

39. 1-acyl-sn-glycerol-3-phosphate acyltransferase (1-18:0, 2-18:1), lipid particle (r_2342), EC 2.3.1.51, 3.1.1.3
   oleoyl-CoA + 1-acyl-sn-glycerol 3-phosphate (18:0) → CoA + phosphatidate (1-18:0, 2-18:1)  (lipid particle)
   Genes: SLC1 [YDL052C] or TGL4 [YKR089C] or TGL5 [YOR081C]
   Evidence: PMID 22345606

40. glycerol-3-phosphate acyltransferase (18:1), lipid particle (r_2319), EC 2.3.1.15, 2.3.1.42
   glycerol 3-phosphate [lipid particle] + 2 H+ [endoplasmic reticulum membrane] + oleoyl-CoA [lipid particle] → CoA [lipid particle] + 1-acyl-sn-glycerol 3-phosphate (18:1) [lipid particle]
   Genes: GPT2 [YKR067W]
   Evidence: PMID 22345606
   Note: model.S(1281,1011) curated (PR #222)

41. 1-acyl-sn-glycerol-3-phosphate acyltransferase (1-18:1, 2-18:1), lipid particle (r_2343), EC 2.3.1.51, 3.1.1.3
   oleoyl-CoA + 1-acyl-sn-glycerol 3-phosphate (18:1) → CoA + phosphatidate (1-18:1, 2-18:1)  (lipid particle)
   Genes: SLC1 [YDL052C] or TGL4 [YKR089C] or TGL5 [YOR081C]
   Evidence: PMID 22345606

42. dihydroxyacetone phosphate acyltransferase (16:0), lipid particle (r_2320), EC 2.3.1.15, 2.3.1.42
   dihydroxyacetone phosphate + 2 H+ + palmitoyl-CoA → CoA + acylglycerone phosphate (16:0)  (lipid particle)
   Genes: GPT2 [YKR067W]
   Evidence: PMID 22345606
   Note: model.S(605,1012) curated (PR #222)

43. dihydroxyacetone phosphate acyltransferase (16:1), lipid particle (r_2321), EC 2.3.1.15, 2.3.1.42
   dihydroxyacetone phosphate + 2 H+ + palmitoleoyl-CoA(4-) → CoA + acylglycerone phosphate (16:1)  (lipid particle)
   Genes: GPT2 [YKR067W]
   Evidence: PMID 22345606
   Note: model.S(605,1013) curated (PR #222)

44. dihydroxyacetone phosphate acyltransferase (18:0), lipid particle (r_2322), EC 2.3.1.15, 2.3.1.42
   dihydroxyacetone phosphate + 2 H+ + stearoyl-CoA → CoA + acylglycerone phosphate (18:0)  (lipid particle)
   Genes: GPT2 [YKR067W]
   Evidence: PMID 22345606
   Note: model.S(605,1014) curated (PR #222)

45. dihydroxyacetone phosphate acyltransferase (18:1), lipid particle (r_2323), EC 2.3.1.15, 2.3.1.42
   dihydroxyacetone phosphate + 2 H+ + oleoyl-CoA → CoA + acylglycerone phosphate (18:1)  (lipid particle)
   Genes: GPT2 [YKR067W]
   Evidence: PMID 22345606
   Note: model.S(605,1015) curated (PR #222)

46. PA phosphatase (1-18:1, 2-16:1), ER membrane (r_2350), EC 3.1.3.4
   H2O + phosphatidate (1-18:1, 2-16:1) → 2 H+ + phosphate + diglyceride (1-18:1, 2-16:1)  (endoplasmic reticulum membrane)
   Genes: PAH1 [YMR165C]
   Evidence: PMID 22345606
   Note: model.S(1281,1042) curated (PR #222)

47. lysoPA phosphatase (16:0), cytoplasm (r_3240)
   H2O + 1-acyl-sn-glycerol 3-phosphate (16:0) → 2 H+ + phosphate + 1-monoglyceride (16:0)  (cytoplasm)
   Genes: PHM8 [YER037W]
   Evidence: PMID 22345606
   Note: model.S(601,1914) curated (PR #222)

48. lysoPA phosphatase (16:1), cytoplasm (r_3241)
   H2O + 1-acyl-sn-glycerol 3-phosphate (16:1) → 2 H+ + phosphate + 1-monoglyceride (16:1)  (cytoplasm)
   Genes: PHM8 [YER037W]
   Evidence: PMID 22345606
   Note: model.S(601,1915) curated (PR #222)

49. lysoPA phosphatase (18:0), cytoplasm (r_3242)
   H2O + 1-acyl-sn-glycerol 3-phosphate (18:0) → 2 H+ + phosphate + 1-monoglyceride (18:0)  (cytoplasm)
   Genes: PHM8 [YER037W]
   Evidence: PMID 22345606
   Note: model.S(601,1916) curated (PR #222)

50. lysoPA phosphatase (18:1), cytoplasm (r_3243)
   H2O + 1-acyl-sn-glycerol 3-phosphate (18:1) → 2 H+ + phosphate + 1-monoglyceride (18:1)  (cytoplasm)
   Genes: PHM8 [YER037W]
   Evidence: PMID 22345606
   Note: model.S(601,1917) curated (PR #222)

51. lysoPA phosphatase (16:0), vacuolar membrane (r_3244), EC 3.1.3.4, 3.1.3.81
   H2O + 1-acyl-sn-glycerol 3-phosphate (16:0) → phosphate + 2 H+ + 1-monoglyceride (16:0)  (vacuolar membrane)
   Genes: DPP1 [YDR284C]
   Evidence: PMID 22345606
   Note: model.S(1658,1918) curated (PR #222)

52. lysoPA phosphatase (16:1), vacuolar membrane (r_3245), EC 3.1.3.4, 3.1.3.81
   H2O + 1-acyl-sn-glycerol 3-phosphate (16:1) → phosphate + 2 H+ + 1-monoglyceride (16:1)  (vacuolar membrane)
   Genes: DPP1 [YDR284C]
   Evidence: PMID 22345606
   Note: model.S(1658,1919) curated (PR #222)

53. lysoPA phosphatase (18:0), vacuolar membrane (r_3246), EC 3.1.3.4, 3.1.3.81
   H2O + 1-acyl-sn-glycerol 3-phosphate (18:0) → phosphate + 2 H+ + 1-monoglyceride (18:0)  (vacuolar membrane)
   Genes: DPP1 [YDR284C]
   Evidence: PMID 22345606
   Note: model.S(1658,1920) curated (PR #222)

54. lysoPA phosphatase (18:1), vacuolar membrane (r_3247), EC 3.1.3.4, 3.1.3.81
   H2O + 1-acyl-sn-glycerol 3-phosphate (18:1) → phosphate + 2 H+ + 1-monoglyceride (18:1)  (vacuolar membrane)
   Genes: DPP1 [YDR284C]
   Evidence: PMID 22345606
   Note: model.S(1658,1921) curated (PR #222)

55. lysoPA phosphatase (16:0), Golgi membrane (r_3248), EC 3.1.3.-, 3.1.3.4
   H2O + 1-acyl-sn-glycerol 3-phosphate (16:0) → phosphate + 2 H+ + 1-monoglyceride (16:0)  (Golgi membrane)
   Genes: LPP1 [YDR503C]
   Evidence: PMID 22345606
   Note: model.S(1640,1922) curated (PR #222)

56. lysoPA phosphatase (16:1), Golgi membrane (r_3249), EC 3.1.3.-, 3.1.3.4
   H2O + 1-acyl-sn-glycerol 3-phosphate (16:1) → phosphate + 2 H+ + 1-monoglyceride (16:1)  (Golgi membrane)
   Genes: LPP1 [YDR503C]
   Evidence: PMID 22345606
   Note: model.S(1640,1923) curated (PR #222)

57. lysoPA phosphatase (18:0), Golgi membrane (r_3250), EC 3.1.3.-, 3.1.3.4
   H2O + 1-acyl-sn-glycerol 3-phosphate (18:0) → phosphate + 2 H+ + 1-monoglyceride (18:0)  (Golgi membrane)
   Genes: LPP1 [YDR503C]
   Evidence: PMID 22345606
   Note: model.S(1640,1924) curated (PR #222)

58. lysoPA phosphatase (18:1), Golgi membrane (r_3251), EC 3.1.3.-, 3.1.3.4
   H2O + 1-acyl-sn-glycerol 3-phosphate (18:1) → phosphate + 2 H+ + 1-monoglyceride (18:1)  (Golgi membrane)
   Genes: LPP1 [YDR503C]
   Evidence: PMID 22345606
   Note: model.S(1640,1925) curated (PR #222)

59. TAG lipase (1-16:0, 2-16:1, 3-16:0), lipid particle (r_3264), EC 3.1.1.-, 3.1.1.3
   triglyceride (1-16:0, 2-16:1, 3-16:0) + H2O → H+ + palmitate + diglyceride (1-16:0, 2-16:1)  (lipid particle)
   Genes: LDH1 [YBR204C] or TGL4 [YKR089C] or TGL3 [YMR313C] or TGL5 [YOR081C] or ATG15 [YCR068W]
   Evidence: PMID 22345606

60. DAG lipase (1-16:0, 2-16:1), lipid particle (r_3296), EC 3.1.1.3
   diglyceride (1-16:0, 2-16:1) + H2O → H+ + palmitoleate + 1-monoglyceride (16:0)  (lipid particle)
   Genes: TGL3 [YMR313C]
   Evidence: PMID 22345606

61. MAG lipase (1-16:0), lipid particle (r_3308), EC 3.1.1.23
   H2O + 1-monoglyceride (16:0) → H+ + palmitate + glycerol  (lipid particle)
   Genes: YJU3 [YKL094W]
   Evidence: PMID 22345606

62. TAG lipase (1-16:0, 2-16:1, 3-16:1), lipid particle (r_3265), EC 3.1.1.-, 3.1.1.3
   triglyceride (1-16:0, 2-16:1, 3-16:1) + H2O → H+ + palmitoleate + diglyceride (1-16:0, 2-16:1)  (lipid particle)
   Genes: LDH1 [YBR204C] or TGL4 [YKR089C] or TGL3 [YMR313C] or TGL5 [YOR081C]
   Evidence: PMID 22345606

63. TAG lipase (1-16:0, 2-16:1, 3-18:0), lipid particle (r_3266), EC 3.1.1.-, 3.1.1.3
   triglyceride (1-16:0, 2-16:1, 3-18:0) + H2O → H+ + stearate + diglyceride (1-16:0, 2-16:1)  (lipid particle)
   Genes: LDH1 [YBR204C] or TGL4 [YKR089C] or TGL3 [YMR313C] or TGL5 [YOR081C]
   Evidence: PMID 22345606

64. TAG lipase (1-16:0, 2-16:1, 3-18:1), lipid particle (r_3267), EC 3.1.1.-, 3.1.1.3
   triglyceride (1-16:0, 2-16:1, 3-18:1) + H2O → H+ + oleate + diglyceride (1-16:0, 2-16:1)  (lipid particle)
   Genes: LDH1 [YBR204C] or TGL4 [YKR089C] or TGL3 [YMR313C] or TGL5 [YOR081C]
   Evidence: PMID 22345606

65. TAG lipase (1-16:1, 2-16:1, 3-16:0), lipid particle (r_3268), EC 3.1.1.-, 3.1.1.3
   triglyceride (1-16:1, 2-16:1, 3-16:0) + H2O → H+ + palmitate + diglyceride (1-16:1, 2-16:1)  (lipid particle)
   Genes: LDH1 [YBR204C] or TGL4 [YKR089C] or TGL3 [YMR313C] or TGL5 [YOR081C]
   Evidence: PMID 22345606

66. DAG lipase (1-16:1, 2-16:1), lipid particle (r_3297), EC 3.1.1.3
   diglyceride (1-16:1, 2-16:1) + H2O → H+ + palmitoleate + 1-monoglyceride (16:1)  (lipid particle)
   Genes: ATG15 [YCR068W] or TGL3 [YMR313C]
   Evidence: PMID 22345606

67. MAG lipase (1-16:1), lipid particle (r_3309), EC 3.1.1.23
   H2O + 1-monoglyceride (16:1) → H+ + palmitoleate + glycerol  (lipid particle)
   Genes: YJU3 [YKL094W]
   Evidence: PMID 22345606

68. TAG lipase (1-16:1, 2-16:1, 3-16:1), lipid particle (r_3269), EC 3.1.1.-, 3.1.1.3
   triglyceride (1-16:1, 2-16:1, 3-16:1) + H2O → H+ + palmitoleate + diglyceride (1-16:1, 2-16:1)  (lipid particle)
   Genes: LDH1 [YBR204C] or TGL4 [YKR089C] or TGL3 [YMR313C] or TGL5 [YOR081C]
   Evidence: PMID 22345606

69. TAG lipase (1-16:1, 2-16:1, 3-18:0), lipid particle (r_3270), EC 3.1.1.-, 3.1.1.3
   triglyceride (1-16:1, 2-16:1, 3-18:0) + H2O → H+ + stearate + diglyceride (1-16:1, 2-16:1)  (lipid particle)
   Genes: LDH1 [YBR204C] or TGL4 [YKR089C] or TGL3 [YMR313C] or TGL5 [YOR081C]
   Evidence: PMID 22345606

70. TAG lipase (1-16:1, 2-16:1, 3-18:1), lipid particle (r_3271), EC 3.1.1.-, 3.1.1.3
   triglyceride (1-16:1, 2-16:1, 3-18:1) + H2O → H+ + oleate + diglyceride (1-16:1, 2-16:1)  (lipid particle)
   Genes: LDH1 [YBR204C] or TGL4 [YKR089C] or TGL3 [YMR313C] or TGL5 [YOR081C]
   Evidence: PMID 22345606

71. TAG lipase (1-18:0, 2-16:1, 3-16:0), lipid particle (r_3272), EC 3.1.1.-, 3.1.1.3
   triglyceride (1-18:0, 2-16:1, 3-16:0) + H2O → H+ + palmitate + diglyceride (1-18:0, 2-16:1)  (lipid particle)
   Genes: LDH1 [YBR204C] or TGL4 [YKR089C] or TGL3 [YMR313C] or TGL5 [YOR081C]
   Evidence: PMID 22345606

72. DAG lipase (1-18:0, 2-16:1), lipid particle (r_3298), EC 3.1.1.3
   diglyceride (1-18:0, 2-16:1) + H2O → H+ + palmitoleate + 1-monoglyceride (18:0)  (lipid particle)
   Genes: TGL3 [YMR313C]
   Evidence: PMID 22345606

73. MAG lipase (1-18:0), lipid particle (r_3310), EC 3.1.1.23
   H2O + 1-monoglyceride (18:0) → H+ + stearate + glycerol  (lipid particle)
   Genes: YJU3 [YKL094W]
   Evidence: PMID 22345606

74. TAG lipase (1-18:0, 2-16:1, 3-16:1), lipid particle (r_3273), EC 3.1.1.-, 3.1.1.3
   triglyceride (1-18:0, 2-16:1, 3-16:1) + H2O → H+ + palmitoleate + diglyceride (1-18:0, 2-16:1)  (lipid particle)
   Genes: LDH1 [YBR204C] or TGL4 [YKR089C] or TGL3 [YMR313C] or TGL5 [YOR081C]
   Evidence: PMID 22345606

75. TAG lipase (1-18:0, 2-16:1, 3-18:0), lipid particle (r_3274), EC 3.1.1.-, 3.1.1.3
   triglyceride (1-18:0, 2-16:1, 3-18:0) + H2O → H+ + stearate + diglyceride (1-18:0, 2-16:1)  (lipid particle)
   Genes: LDH1 [YBR204C] or TGL4 [YKR089C] or TGL3 [YMR313C] or TGL5 [YOR081C]
   Evidence: PMID 22345606

76. TAG lipase (1-18:0, 2-16:1, 3-18:1), lipid particle (r_3275), EC 3.1.1.-, 3.1.1.3
   triglyceride (1-18:0, 2-16:1, 3-18:1) + H2O → H+ + oleate + diglyceride (1-18:0, 2-16:1)  (lipid particle)
   Genes: LDH1 [YBR204C] or TGL4 [YKR089C] or TGL3 [YMR313C] or TGL5 [YOR081C]
   Evidence: PMID 22345606